Biosynthesis of cofactors - Shewanella aegiceratis (part 2 of 2)
KEGG pathway saeg01240
Organism: Shewanella aegiceratis (Prokaryotes > Bacteria > other Gammaproteobacteria > Shewanella)
The steps and any description are KEGG's general ones. This genome's genes are matched to them by orthology.

Pyridoxal phosphate biosynthesis, erythrose-4P => pyridoxal-P (module M00124, complete in this genome)
Step 6: 3-Amino-2-oxopropyl phosphate => Pyridoxine phosphate. 3-Amino-2-oxopropyl phosphate + 1-Deoxy-D-xylulose 5-phosphate <=> Pyridoxine phosphate + Orthophosphate + 2 H2O (R05838, EC 2.6.99.2). Catalysed by pyridoxine 5-phosphate synthase: pdxJ (K0H80_05260).
Step 7: Pyridoxine phosphate => Pyridoxal phosphate. Pyridoxine phosphate + Oxygen <=> Hydrogen peroxide + Pyridoxal phosphate (R00278, EC 1.4.3.5). Catalysed by pyridoxamine 5'-phosphate oxidase: pdxH (K0H80_08260).

Pyrimidine ribonucleotide biosynthesis, UMP => UDP/UTP,CDP/CTP (module M00052, complete in this genome)
Step 1: UMP <=> UDP. ATP + UMP <=> ADP + UDP (R00158, EC 2.7.4.22). Catalysed by uridylate kinase: pyrH (K0H80_13450).
Step 2: UDP <=> UTP. ATP + UDP <=> ADP + UTP (R00156, EC 2.7.4.6). Catalysed by nucleoside-diphosphate kinase: ndk (K0H80_11780).
Step 3: UTP => CTP. ATP + UTP + Ammonia <=> ADP + Orthophosphate + CTP (R00571, EC 6.3.4.2). Catalysed by CTP synthase: K0H80_06010. Alternatively: ATP + UTP + L-Glutamine + H2O <=> ADP + Orthophosphate + CTP + L-Glutamate (R00573, EC 6.3.4.2). Catalysed by CTP synthase: K0H80_06010.
Step 4: CTP <=> CDP. ATP + CDP <=> ADP + CTP (R00570, EC 2.7.4.6). Catalysed by nucleoside-diphosphate kinase: ndk.

NAD biosynthesis, aspartate => quinolinate => NAD (module M00115, complete in this genome)
Step 1: L-Aspartate => Iminoaspartate. L-Aspartate + Oxygen <=> Iminoaspartate + Hydrogen peroxide (R00481, EC 1.4.3.16). Catalysed by L-aspartate oxidase: nadB (K0H80_05210).
Step 2: Iminoaspartate => Quinolinate. Quinolinate + 2 H2O + Orthophosphate <=> Iminoaspartate + Glycerone phosphate (R04292, EC 2.5.1.72). Catalysed by quinolinate synthase: nadA (K0H80_09800).
Step 3: Quinolinate => Nicotinate D-ribonucleotide. Nicotinate D-ribonucleotide + Diphosphate + CO2 <=> Quinolinate + 5-Phospho-alpha-D-ribose 1-diphosphate (R03348, EC 2.4.2.19). Catalysed by nicotinate-nucleotide pyrophosphorylase (carboxylating): nadC (K0H80_17525).
Step 4: Nicotinate D-ribonucleotide => Deamino-NAD+. ATP + Nicotinate D-ribonucleotide <=> Diphosphate + Deamino-NAD+ (R03005, EC 2.7.7.18). Catalysed by nicotinate-nucleotide adenylyltransferase: nadD (K0H80_15005).
Step 5: Deamino-NAD+ => NAD+. ATP + Deamino-NAD+ + Ammonia <=> AMP + Diphosphate + NAD+ (R00189, EC 6.3.1.5). Catalysed by NAD+ synthase: nadE (K0H80_07425).

Coenzyme A biosynthesis, pantothenate => CoA (module M00120, complete in this genome)
Step 1: Pantothenate => D-4'-Phosphopantothenate. ATP + Pantothenate <=> ADP + D-4'-Phosphopantothenate (R03018, EC 2.7.1.33). Catalysed by type I pantothenate kinase: coaA (K0H80_00735).
Step 2: D-4'-Phosphopantothenate => (R)-4'-Phosphopantothenoyl-L-cysteine. CTP + D-4'-Phosphopantothenate + L-Cysteine <=> CMP + Diphosphate + (R)-4'-Phosphopantothenoyl-L-cysteine (R04231, EC 6.3.2.5). Catalysed by phosphopantothenoylcysteine decarboxylase / phosphopantothenate---cysteine ligase: coaBC (K0H80_17815).
Step 3: (R)-4'-Phosphopantothenoyl-L-cysteine => Pantetheine 4'-phosphate. (R)-4'-Phosphopantothenoyl-L-cysteine <=> Pantetheine 4'-phosphate + CO2 (R03269, EC 4.1.1.36). Catalysed by phosphopantothenoylcysteine decarboxylase / phosphopantothenate---cysteine ligase: coaBC.
Step 4: Pantetheine 4'-phosphate => Dephospho-CoA. ATP + Pantetheine 4'-phosphate <=> Diphosphate + Dephospho-CoA (R03035, EC 2.7.7.3). Catalysed by pantetheine-phosphate adenylyltransferase: coaD (K0H80_18895).
Step 5: Dephospho-CoA => CoA. ATP + Dephospho-CoA <=> ADP + CoA (R00130, EC 2.7.1.24). Catalysed by dephospho-CoA kinase: coaE (K0H80_17555).

Biotin biosynthesis, pimeloyl-ACP/CoA => biotin (module M00123, complete in this genome)
Step 1: Pimeloyl-[acyl-carrier protein] => 8-Amino-7-oxononanoate. Pimeloyl-[acyl-carrier protein] + L-Alanine <=> 8-Amino-7-oxononanoate + Acyl-carrier protein + CO2 (R10124, EC 2.3.1.47). Catalysed by 8-amino-7-oxononanoate synthase: K0H80_08735.
Step 2: New starting compound: Pimeloyl-CoA => 8-Amino-7-oxononanoate. Pimeloyl-CoA + L-Alanine <=> 8-Amino-7-oxononanoate + CoA + CO2 (R03210, EC 2.3.1.47). Catalysed by 8-amino-7-oxononanoate synthase: K0H80_08735.
Step 3: 8-Amino-7-oxononanoate => 7,8-Diaminononanoate. S-Adenosyl-L-methionine + 8-Amino-7-oxononanoate <=> S-Adenosyl-4-methylthio-2-oxobutanoate + 7,8-Diaminononanoate (R03231, EC 2.6.1.62). Catalysed by adenosylmethionine---8-amino-7-oxononanoate aminotransferase: bioA (K0H80_08725).
Step 4: 7,8-Diaminononanoate => Dethiobiotin. ATP + 7,8-Diaminononanoate + CO2 <=> ADP + Orthophosphate + Dethiobiotin (R03182, EC 6.3.3.3). Catalysed by dethiobiotin synthetase: bioD (K0H80_08745).
Step 5: Dethiobiotin => Biotin. Dethiobiotin + Sulfur donor + 2 S-Adenosyl-L-methionine + 2 e- + 2 H+ <=> Biotin + 2 L-Methionine + 2 5'-Deoxyadenosine (R01078, EC 2.8.1.6). Catalysed by biotin synthase: bioB (K0H80_08730).

Molybdenum cofactor biosynthesis, GTP => molybdenum cofactor (module M00880, complete in this genome)
Step 1: GTP => (8S)-3',8-Cyclo-7,8-dihydroguanosine 5'-triphosphate. GTP + S-Adenosyl-L-methionine + Reduced acceptor <=> (8S)-3',8-Cyclo-7,8-dihydroguanosine 5'-triphosphate + 5'-Deoxyadenosine + L-Methionine + Acceptor (R09394, EC 4.1.99.22). Catalysed by GTP 3',8-cyclase: moaA (K0H80_00430), moaA (K0H80_18875).
Step 2: (8S)-3',8-Cyclo-7,8-dihydroguanosine 5'-triphosphate => Precursor Z. (8S)-3',8-Cyclo-7,8-dihydroguanosine 5'-triphosphate + H2O <=> Precursor Z + Diphosphate (R11372, EC 4.6.1.17). Catalysed by cyclic pyranopterin monophosphate synthase: moaC (K0H80_00440).
Step 3: Precursor Z => Molybdopterin. Precursor Z + 2 Thiocarboxy-[sulfur-carrier protein] <=> Molybdopterin + 2 Sulfur-carrier protein (R09395, EC 2.8.1.12). Catalysed by molybdopterin synthase catalytic subunit: moaE (K0H80_00450).
Step 4: Molybdopterin => Adenylated molybdopterin. ATP + Molybdopterin <=> Diphosphate + Adenylated molybdopterin (R09726, EC 2.7.7.75). Catalysed by molybdopterin adenylyltransferase: moaB (K0H80_00435); molybdopterin adenylyltransferase: mog (K0H80_19385).
Step 5: Adenylated molybdopterin => Molybdoenzyme molybdenum cofactor. Adenylated molybdopterin + Molybdate <=> Molybdoenzyme molybdenum cofactor + AMP + H2O (R09735, EC 2.10.1.1). Catalysed by molybdopterin molybdotransferase: moeA (K0H80_00220), K0H80_18870.

Adenine ribonucleotide biosynthesis, IMP => ADP,ATP (module M00049, complete in this genome)
Step 1: IMP => N6-(1,2-Dicarboxyethyl)-AMP. GTP + IMP + L-Aspartate <=> GDP + Orthophosphate + N6-(1,2-Dicarboxyethyl)-AMP (R01135, EC 6.3.4.4). Catalysed by adenylosuccinate synthase: K0H80_16775.
Step 2: N6-(1,2-Dicarboxyethyl)-AMP => AMP. N6-(1,2-Dicarboxyethyl)-AMP <=> Fumarate + AMP (R01083, EC 4.3.2.2). Catalysed by adenylosuccinate lyase: purB (K0H80_07940).
Step 3: AMP => ADP. ATP + AMP <=> 2 ADP (R00127, EC 2.7.4.3). Catalysed by adenylate kinase: adk (K0H80_11365).
Step 4: ADP => ATP. ATP + NDP <=> ADP + Nucleoside triphosphate (R00331, EC 2.7.4.6). Catalysed by nucleoside-diphosphate kinase: ndk.

C1-unit interconversion, prokaryotes (module M00140, complete in this genome)
Step 1: Tetrahydrofolate => 5,10-Methylenetetrahydrofolate. 5,10-Methylenetetrahydrofolate + Glycine + H2O <=> Tetrahydrofolate + L-Serine (R00945, EC 2.1.2.1). Catalysed by glycine hydroxymethyltransferase: K0H80_05915.
Step 2: 5,10-Methylenetetrahydrofolate <=> 5,10-Methenyltetrahydrofolate. 5,10-Methylenetetrahydrofolate + NADP+ <=> 5,10-Methenyltetrahydrofolate + NADPH (R01220, EC 1.5.1.5). Catalysed by methylenetetrahydrofolate dehydrogenase (NADP+) / methenyltetrahydrofolate cyclohydrolase: folD (K0H80_12825).
Step 3: 5,10-Methenyltetrahydrofolate <=> 10-Formyltetrahydrofolate. 5,10-Methenyltetrahydrofolate + H2O <=> 10-Formyltetrahydrofolate + H+ (R01655, EC 3.5.4.9). Catalysed by methylenetetrahydrofolate dehydrogenase (NADP+) / methenyltetrahydrofolate cyclohydrolase: folD.
Step 4: 10-Formyltetrahydrofolate => Tetrahydrofolate. Tetrahydrofolate + Formate + ATP <=> ADP + Orthophosphate + 10-Formyltetrahydrofolate (R00943, EC 6.3.4.3). Catalysed by formate--tetrahydrofolate ligase: K0H80_02240.

Lipoic acid biosynthesis, plants and bacteria, octanoyl-ACP => dihydrolipoyl-E2/H (module M00881, complete in this genome)
Step 1: Octanoyl-[acp] => [Lipoyl-carrier protein E2]-N6-octanoyl-L-lysine. Octanoyl-[acp] + Lipoyl-carrier protein E2 <=> [Lipoyl-carrier protein E2]-N6-octanoyl-L-lysine + Acyl-carrier protein (R12427, EC 2.3.1.181). Catalysed by lipoyl(octanoyl) transferase: lipB (K0H80_15050).
Step 2: [Lipoyl-carrier protein E2]-N6-octanoyl-L-lysine => Enzyme N6-(dihydrolipoyl)lysine. [Lipoyl-carrier protein E2]-N6-octanoyl-L-lysine + [Fe-S] cluster scaffold protein carrying a [4Fe-4S]2+ cluster + 2 S-Adenosyl-L-methionine + 2 Reduced [2Fe-2S] ferredoxin + 8 H+ <=> Enzyme N6-(dihydrolipoyl)lysine + [Fe-S] cluster scaffold protein + 2 Hydrogen sulfide + 4 Fe2+ + 2 L-Methionine + 2 5'-Deoxyadenosine + 2 Oxidized [2Fe-2S] ferredoxin (R12423, EC 2.8.1.8). Catalysed by lipoyl synthase: lipA (K0H80_15055).
Step 3: From the substrate of step 1: Octanoyl-[acp] => [Glycine cleavage system H]-N6-octanoyl-L-lysine. Octanoyl-[acp] + Glycine cleavage system H <=> [Glycine cleavage system H]-N6-octanoyl-L-lysine + Acyl-carrier protein (R12428, EC 2.3.1.181). Catalysed by lipoyl(octanoyl) transferase: lipB.
Step 4: [Glycine cleavage system H]-N6-octanoyl-L-lysine => Dihydrolipoylprotein. [Glycine cleavage system H]-N6-octanoyl-L-lysine + [Fe-S] cluster scaffold protein carrying a [4Fe-4S]2+ cluster + 2 S-Adenosyl-L-methionine + 2 Reduced [2Fe-2S] ferredoxin + 8 H+ <=> Dihydrolipoylprotein + [Fe-S] cluster scaffold protein + 2 Hydrogen sulfide + 4 Fe2+ + 2 L-Methionine + 2 5'-Deoxyadenosine + 2 Oxidized [2Fe-2S] ferredoxin (R12424, EC 2.8.1.8). Catalysed by lipoyl synthase: lipA.

Glutathione biosynthesis, glutamate => glutathione (module M00118, complete in this genome)
Step 1: L-Glutamate => gamma-L-Glutamyl-L-cysteine. ATP + L-Glutamate + L-Cysteine <=> ADP + Orthophosphate + gamma-L-Glutamyl-L-cysteine (R00894, EC 6.3.2.2). Catalysed by glutamate---cysteine ligase: gshA (K0H80_06155).
Step 2: gamma-L-Glutamyl-L-cysteine => Glutathione. ATP + gamma-L-Glutamyl-L-cysteine + Glycine <=> ADP + Orthophosphate + Glutathione (R00497, EC 6.3.2.3). Catalysed by glutathione synthase: gshB (K0H80_14800), gshB (K0H80_16495).

Pimeloyl-ACP biosynthesis, BioC-BioH pathway, malonyl-ACP => pimeloyl-ACP (module M00572, partly present)
Step 1: Malonyl-[acyl-carrier protein] => Malonyl-[acp] methyl ester. S-Adenosyl-L-methionine + Malonyl-[acyl-carrier protein] <=> S-Adenosyl-L-homocysteine + Malonyl-[acp] methyl ester (R09543, EC 2.1.1.197). Catalysed by malonyl-CoA O-methyltransferase: K0H80_08740.
Step 2: Malonyl-[acp] methyl ester => 3-Ketoglutaryl-[acp] methyl ester. Malonyl-[acp] methyl ester + Malonyl-[acyl-carrier protein] <=> 3-Ketoglutaryl-[acp] methyl ester + CO2 + Acyl-carrier protein (R10115, EC 2.3.1.179, 2.3.1.41). Catalysed by 3-oxoacyl-[acyl-carrier-protein] synthase I: fabB (K0H80_12310), K0H80_18035; 3-oxoacyl-[acyl-carrier-protein] synthase II: fabF (K0H80_08175), K0H80_18050.
Step 3: 3-Ketoglutaryl-[acp] methyl ester => 3-Hydroxyglutaryl-[acp] methyl ester. 3-Ketoglutaryl-[acp] methyl ester + NADPH + H+ <=> 3-Hydroxyglutaryl-[acp] methyl ester + NADP+ (R10116, EC 1.1.1.100). Catalysed by 3-oxoacyl-[acyl-carrier protein] reductase: K0H80_06570, K0H80_07005, fabG (K0H80_08165), K0H80_08515, K0H80_18045.
Step 4: 3-Hydroxyglutaryl-[acp] methyl ester => Enoylglutaryl-[acp] methyl ester. 3-Hydroxyglutaryl-[acp] methyl ester <=> Enoylglutaryl-[acp] methyl ester + H2O (R10117, EC 4.2.1.59). Catalysed by 3-hydroxyacyl-[acyl-carrier-protein] dehydratase: fabZ (K0H80_13405).
Step 5: Enoylglutaryl-[acp] methyl ester => Glutaryl-[acp] methyl ester. Reaction R10118. No gene is listed for this step.
Step 6: Glutaryl-[acp] methyl ester => 3-Ketopimeloyl-[acp] methyl ester. Glutaryl-[acp] methyl ester + Malonyl-[acyl-carrier protein] <=> 3-Ketopimeloyl-[acp] methyl ester + CO2 + Acyl-carrier protein (R10119, EC 2.3.1.179, 2.3.1.41). Catalysed by 3-oxoacyl-[acyl-carrier-protein] synthase I: fabB, K0H80_18035; 3-oxoacyl-[acyl-carrier-protein] synthase II: fabF, K0H80_18050.
Step 7: 3-Ketopimeloyl-[acp] methyl ester => 3-Hydroxypimeloyl-[acp] methyl ester. 3-Ketopimeloyl-[acp] methyl ester + NADPH + H+ <=> 3-Hydroxypimeloyl-[acp] methyl ester + NADP+ (R10120, EC 1.1.1.100). Catalysed by 3-oxoacyl-[acyl-carrier protein] reductase: K0H80_06570, K0H80_07005, fabG, K0H80_08515, K0H80_18045.
Step 8: 3-Hydroxypimeloyl-[acp] methyl ester => Enoylpimeloyl-[acp] methyl ester. 3-Hydroxypimeloyl-[acp] methyl ester <=> Enoylpimeloyl-[acp] methyl ester + H2O (R10121, EC 4.2.1.59). Catalysed by 3-hydroxyacyl-[acyl-carrier-protein] dehydratase: fabZ.
Step 9: Enoylpimeloyl-[acp] methyl ester => Pimeloyl-[acyl-carrier protein] methyl ester. Reaction R10122. No gene is listed for this step.
Step 10: Pimeloyl-[acyl-carrier protein] methyl ester => Pimeloyl-[acyl-carrier protein]. Pimeloyl-[acyl-carrier protein] methyl ester + H2O <=> Pimeloyl-[acyl-carrier protein] + Methanol (R09725, EC 3.1.1.85). Catalysed by pimeloyl-[acyl-carrier protein] methyl ester esterase: bioH (K0H80_18600).

Siroheme biosynthesis, glutamyl-tRNA => siroheme (module M00846, partly present)
Step 1: L-Glutamyl-tRNA(Glu) => (S)-4-Amino-5-oxopentanoate. Reaction R04109 (hemA), as in step 2 of module M00121.
Step 2: (S)-4-Amino-5-oxopentanoate => 5-Aminolevulinate. Reaction R02272 (hemL), as in step 3 of module M00121.
Step 3: 5-Aminolevulinate => Porphobilinogen. Reaction R00036 (hemB), as in step 4 of module M00121.
Step 4: Porphobilinogen => Hydroxymethylbilane. Reaction R00084 (hemC), as in step 5 of module M00121.
Step 5: Hydroxymethylbilane => Uroporphyrinogen III. Reaction R03165 (K0H80_01595), as in step 6 of module M00121.
Step 6: Uroporphyrinogen III => Precorrin 2. 2 S-Adenosyl-L-methionine + Uroporphyrinogen III <=> 2 S-Adenosyl-L-homocysteine + Precorrin 2 (R03194, EC 2.1.1.107). Catalysed by uroporphyrin-III C-methyltransferase: cobA (K0H80_03415); uroporphyrin-III C-methyltransferase: K0H80_01590.
Step 7: Precorrin 2 => Sirohydrochlorin. Precorrin 2 + NAD+ <=> Sirohydrochlorin + NADH + H+ (R03947, EC 1.3.1.76). Catalysed by precorrin-2 dehydrogenase: K0H80_11890.
Step 8: Sirohydrochlorin => Siroheme. Reaction R02864. No gene is listed for this step.

De novo pyrimidine biosynthesis, glutamine (+ PRPP) => UMP (module M00051, partly present)
Step 1: L-Glutamine => Carbamoyl phosphate. 2 ATP + L-Glutamine + HCO3- + H2O <=> 2 ADP + Orthophosphate + L-Glutamate + Carbamoyl phosphate (R00575, EC 6.3.5.5). Catalysed by carbamoyl-phosphate synthase large subunit: carB (K0H80_14500); carbamoyl-phosphate synthase small subunit: carA (K0H80_14505).
Step 2: Carbamoyl phosphate => N-Carbamoyl-L-aspartate. Carbamoyl phosphate + L-Aspartate <=> Orthophosphate + N-Carbamoyl-L-aspartate (R01397, EC 2.1.3.2). Catalysed by aspartate carbamoyltransferase catalytic subunit: K0H80_05050.
Step 3: N-Carbamoyl-L-aspartate => (S)-Dihydroorotate. (S)-Dihydroorotate + H2O <=> N-Carbamoyl-L-aspartate (R01993, EC 3.5.2.3). Catalysed by dihydroorotase: pyrC (K0H80_03695).
Step 4: (S)-Dihydroorotate => Orotate. (S)-Dihydroorotate + Quinone <=> Orotate + Hydroquinone (R01868, EC 1.3.5.2). Catalysed by dihydroorotate dehydrogenase: pyrD (K0H80_09170).
Step 5: Orotate + 5-Phospho-alpha-D-ribose 1-diphosphate => Orotidine 5'-phosphate. Orotidine 5'-phosphate + Diphosphate <=> Orotate + 5-Phospho-alpha-D-ribose 1-diphosphate (R01870, EC 2.4.2.10). Catalysed by orotate phosphoribosyltransferase: pyrE (K0H80_17840).
Step 6: Orotidine 5'-phosphate => UMP. Orotidine 5'-phosphate <=> UMP + CO2 (R00965, EC 4.1.1.23). Catalysed by orotidine-5'-phosphate decarboxylase: pyrF (K0H80_09955).

Pantothenate biosynthesis, valine/L-aspartate => pantothenate (module M00119, partly present)
Step 1: L-Valine <=> 3-Methyl-2-oxobutanoic acid. L-Valine + 2-Oxoglutarate <=> 3-Methyl-2-oxobutanoic acid + L-Glutamate (R01214, EC 2.6.1.42). Catalysed by branched-chain amino acid aminotransferase: K0H80_01385, K0H80_01450.
Step 2: 3-Methyl-2-oxobutanoic acid => 2-Dehydropantoate. 5,10-Methylenetetrahydrofolate + 3-Methyl-2-oxobutanoic acid + H2O <=> Tetrahydrofolate + 2-Dehydropantoate (R01226, EC 2.1.2.11). Catalysed by 3-methyl-2-oxobutanoate hydroxymethyltransferase: panB (K0H80_16060).
Step 3: 2-Dehydropantoate => (R)-Pantoate. (R)-Pantoate + NADP+ <=> 2-Dehydropantoate + NADPH + H+ (R02472, EC 1.1.1.169). Catalysed by 2-dehydropantoate 2-reductase: K0H80_14775.
Step 4: New starting compound: L-Aspartate => beta-Alanine. Reaction R00489. No gene is listed for this step.
Step 5: (R)-Pantoate + beta-Alanine => Pantothenate. ATP + (R)-Pantoate + beta-Alanine <=> AMP + Diphosphate + Pantothenate (R02473, EC 6.3.2.1). Catalysed by pantoate--beta-alanine ligase: panC (K0H80_16065).

Further reactions
- Coproporphyrin III => Fe-coproporphyrin III. Fe-coproporphyrin III + 2 H+ <=> Coproporphyrin III + Fe2+ (R11329, EC 4.99.1.9). Catalysed by protoporphyrin/coproporphyrin ferrochelatase: hemH.
- 3-Hydroxy-L-kynurenine => 3-Hydroxyanthranilate. 3-Hydroxy-L-kynurenine + H2O <=> 3-Hydroxyanthranilate + L-Alanine (R02668, EC 3.7.1.3). Catalysed by kynureninase: K0H80_18215.
- D-Glucose 1-phosphate => UDP-glucose. UTP + D-Glucose 1-phosphate <=> Diphosphate + UDP-glucose (R00289, EC 2.7.7.9). Catalysed by UTP--glucose-1-phosphate uridylyltransferase: galU (K0H80_07050), galU (K0H80_07200).
- Thiamin monophosphate => Thiamine. Thiamin monophosphate + H2O <=> Thiamine + Orthophosphate (R02135, EC 3.1.3.1). Catalysed by alkaline phosphatase: K0H80_05775, K0H80_05780, K0H80_16500.
- 8-Amino-7-(carboxyamino)nonanoate => Dethiobiotin. 8-Amino-7-(carboxyamino)nonanoate + ATP <=> Dethiobiotin + ADP + Orthophosphate (R12934, EC 6.3.3.3). Catalysed by dethiobiotin synthetase: bioD.
- Chorismate => 4-Amino-4-deoxychorismate. Chorismate + L-Glutamine <=> 4-Amino-4-deoxychorismate + L-Glutamate (R01716, EC 2.6.1.85). Catalysed by para-aminobenzoate synthetase component II: K0H80_02925; para-aminobenzoate synthetase component I: pabB (K0H80_09675).
- 4-Amino-4-deoxychorismate => 4-Aminobenzoate. 4-Amino-4-deoxychorismate <=> 4-Aminobenzoate + Pyruvate (R05553, EC 4.1.3.38). Catalysed by 4-amino-4-deoxychorismate lyase: pabC (K0H80_08035).
- Heme => Heme O. Heme + H2O + trans,trans-Farnesyl diphosphate <=> Heme O + Diphosphate (R07411, EC 2.5.1.141). Catalysed by heme o synthase: cyoE (K0H80_00580), cyoE (K0H80_01875).
- Heme O => Heme A. Heme O + H2O + 2 Acceptor <=> Heme A + 2 Reduced acceptor (R07412, EC 1.17.99.9). Catalysed by heme a synthase: K0H80_00585.
- GTP => 7,8-Dihydroneopterin 3'-triphosphate. GTP + H2O <=> 7,8-Dihydroneopterin 3'-triphosphate + Formate (R00424, EC 3.5.4.16). Catalysed by GTP cyclohydrolase IA: folE.
- 4-Methyl-5-(2-phosphooxyethyl)thiazole + 4-Amino-5-hydroxymethyl-2-methylpyrimidine diphosphate => Thiamin monophosphate. 4-Amino-5-hydroxymethyl-2-methylpyrimidine diphosphate + 4-Methyl-5-(2-phosphooxyethyl)thiazole <=> Diphosphate + Thiamin monophosphate (R03223, EC 2.5.1.3). Catalysed by hydroxymethylpyrimidine kinase / phosphomethylpyrimidine kinase / thiamine-phosphate diphosphorylase: K0H80_10675.
- NAD+ => NADP+. ATP + NAD+ <=> ADP + NADP+ (R00104, EC 2.7.1.23). Catalysed by NAD+ kinase: nadK (K0H80_14150).
- Dihydrofolate <=> Folate. Dihydrofolate + NAD+ <=> Folate + NADH + H+ (R02235, EC 1.5.1.3). Catalysed by dihydrofolate reductase: folA.
- Folate => Tetrahydrofolate. Tetrahydrofolate + 2 NAD+ <=> Folate + 2 NADH + 2 H+ (R00937, EC 1.5.1.3). Catalysed by dihydrofolate reductase: folA.
- Tetrahydrofolate <=> THF-L-glutamate. ATP + Tetrahydrofolate + L-Glutamate <=> ADP + Orthophosphate + THF-L-glutamate (R00942, EC 6.3.2.17). Catalysed by dihydrofolate synthase / folylpolyglutamate synthase: folC.
- Folate => Tetrahydrofolate. Tetrahydrofolate + 2 NADP+ <=> Folate + 2 NADPH + 2 H+ (R00940, EC 1.5.1.3). Catalysed by dihydrofolate reductase: folA.
- Dihydrofolate <=> Folate. Dihydrofolate + NADP+ <=> Folate + NADPH + H+ (R02236, EC 1.5.1.3). Catalysed by dihydrofolate reductase: folA.
- 4-Amino-5-hydroxymethyl-2-methylpyrimidine => 4-Amino-2-methyl-5-(phosphooxymethyl)pyrimidine. ATP + 4-Amino-5-hydroxymethyl-2-methylpyrimidine <=> ADP + 4-Amino-2-methyl-5-(phosphooxymethyl)pyrimidine (R03471, EC 2.7.1.49). Catalysed by hydroxymethylpyrimidine kinase / phosphomethylpyrimidine kinase / thiamine-phosphate diphosphorylase: K0H80_10675.
- Enzyme N6-(dihydrolipoyl)lysine <=> Enzyme N6-(lipoyl)lysine. Enzyme N6-(dihydrolipoyl)lysine + NAD+ <=> Enzyme N6-(lipoyl)lysine + NADH + H+ (R07618, EC 1.8.1.4). Catalysed by dihydrolipoyl dehydrogenase: lpdA (K0H80_17495).
- L-Methionine => S-Adenosyl-L-methionine. Orthophosphate + Diphosphate + S-Adenosyl-L-methionine <=> ATP + L-Methionine + H2O (R00177, EC 2.5.1.6). Catalysed by S-adenosylmethionine synthetase: metK (K0H80_03810), K0H80_17055.
- Cob(I)alamin => Cobamide coenzyme. ATP + Cob(I)alamin <=> Triphosphate + Cobamide coenzyme (R01492, EC 2.5.1.17). Catalysed by cob(I)alamin adenosyltransferase: cobO.
- Biopterin => Tetrahydrobiopterin. Tetrahydrobiopterin + 2 NADP+ <=> Biopterin + 2 NADPH + 2 H+ (R01812, EC 1.5.1.33). Catalysed by pteridine reductase: K0H80_10320.
- 3-(4-Hydroxyphenyl)pyruvate => Homogentisate. 3-(4-Hydroxyphenyl)pyruvate + Oxygen <=> Homogentisate + CO2 (R02521, EC 1.13.11.27). Catalysed by 4-hydroxyphenylpyruvate dioxygenase: hppD (K0H80_10985).
- L-Cysteine => [Enzyme]-S-sulfanylcysteine. [Enzyme]-cysteine + L-Cysteine <=> [Enzyme]-S-sulfanylcysteine + L-Alanine (R07460, EC 2.8.1.7). Catalysed by cysteine desulfurase: K0H80_11815, K0H80_17105.
- Biopterin => 7,8-Dihydrobiopterin. 7,8-Dihydrobiopterin + NADP+ <=> Biopterin + NADPH + H+ (R12644, EC 1.5.1.33). Catalysed by pteridine reductase: K0H80_10320.
- 7,8-Dihydrobiopterin => Tetrahydrobiopterin. Tetrahydrobiopterin + NADP+ <=> 7,8-Dihydrobiopterin + NADPH + H+ (R11765, EC 1.5.1.3, 1.5.1.33). Catalysed by dihydrofolate reductase: folA; pteridine reductase: K0H80_10320.
- THF-polyglutamate <=> THF-polyglutamate. ATP + THF-polyglutamate(n) + L-Glutamate <=> ADP + Orthophosphate + THF-polyglutamate(n+1) (R04241, EC 6.3.2.17). Catalysed by dihydrofolate synthase / folylpolyglutamate synthase: folC.

Other genes on the map
- K0H80_14230: SCP2 sterol-binding domain-containing protein [K24843]

Modules complete in this genome
- Riboflavin biosynthesis, plants and bacteria, GTP => riboflavin/FMN/FAD (M00125)
- Tetrahydrofolate biosynthesis, GTP => THF (M00126)
- Thiamine biosynthesis, prokaryotes, AIR (+ DXP/tyrosine) => TMP/TPP (M00127)
- Adenine ribonucleotide biosynthesis, IMP => ADP,ATP (M00049)
- Pyrimidine ribonucleotide biosynthesis, UMP => UDP/UTP,CDP/CTP (M00052)
- C1-unit interconversion, prokaryotes (M00140)
- NAD biosynthesis, aspartate => quinolinate => NAD (M00115)
- Menaquinone biosynthesis, chorismate (+ polyprenyl-PP) => menaquinol (M00116)
- Ubiquinone biosynthesis, prokaryotes, chorismate (+ polyprenyl-PP) => ubiquinol (M00117)
- Glutathione biosynthesis, glutamate => glutathione (M00118)
- Coenzyme A biosynthesis, pantothenate => CoA (M00120)
- Heme biosynthesis, plants and bacteria, glutamate => heme (M00121)
- Cobalamin biosynthesis, cobyrinate a,c-diamide => cobalamin (M00122)
- Biotin biosynthesis, pimeloyl-ACP/CoA => biotin (M00123)
- Pyridoxal phosphate biosynthesis, erythrose-4P => pyridoxal-P (M00124)
- Lipoic acid biosynthesis, plants and bacteria, octanoyl-ACP => dihydrolipoyl-E2/H (M00881)
- Molybdenum cofactor biosynthesis, GTP => molybdenum cofactor (M00880)
- Ubiquinone biosynthesis, O2-independent, prokaryotes, chorismate (+ polyprenyl-PP) => ubiquinol (M00989)
